# De Novo Triacylglycerol Biosynthesis TG(18:1(11Z)/18:4(6Z,9Z,12Z,15Z)/20:3(8Z,11Z,14Z)) (SMP0090228, PW091248)

Organism: Rattus norvegicus
Category: Metabolic

## Description
A triglyceride (TG, triacylglycerol, TAG, or triacylglyceride) is an ester derived from glycerol and three fatty acids. Triglycerides are the main constituents of body fat in humans and other animals, as well as vegetable fat. They are also present in the blood to enable the bidirectional transference of adipose fat and blood glucose from the liver, and are a major component of human skin oils (Wikipedia). De novo biosynthesis of triglycerides is also known as the phosphatidic acid pathway, and it is mainly associated with the liver and adipose tissue. All membrane-localized enzymes are coloured dark green in the image. First, dihydroxyacetone phosphate (or glycerone phosphate) from glycolysis is used by the cytosolic enzyme glycerol-3-phosphate dehydrogenase [NAD(+)] to synthesize sn-glycerol 3-phosphate. Second, the mitochondrial outer membrane enzyme glycerol-3-phosphate acyltransferase esterifies an acyl-group to the sn-1 position of sn-glycerol 3-phosphate to form 1-acyl-sn-glycerol 3-phosphate (lysophosphatidic acid or LPA). The next three steps are localized to the endoplasmic reticulum membrane. The enzyme 1-acyl-sn-glycerol-3-phosphate acyltransferase converts LPA into phosphatidic acid (1,2-diacyl-sn-glycerol 3-phosphate) by esterifying an acyl-group to the sn-2 position of the glycerol backbone. Next, magnesium-dependent phosphatidate phosphatase catalyzes the conversion of phosphatidic acid into diacylglycerol. Last, the enzyme diacylglycerol O-acyltransferase synthesizes triacylglycerol from diacylglycerol and a fatty acyl-CoA.

## Steps
1. NADH + Dihydroxyacetone phosphate + Hydrogen Ion => NAD + Glycerol 3-phosphate; enzyme: Glycerol-3-phosphate dehydrogenase [NAD(+)], cytoplasmic (Gpd1l)
2. Glycerol 3-phosphate + cis-Vaccenoyl-CoA => Coenzyme A + LPA(18:1(11Z)/0:0); enzyme: Glycerol-3-phosphate acyltransferase 2, mitochondrial (Gpat2)
3. Transport: LPA(18:1(11Z)/0:0) [Mitochondrial Outer Membrane] => LPA(18:1(11Z)/0:0) [Endoplasmic Reticulum Membrane]
4. Stearidonoyl-CoA + LPA(18:1(11Z)/0:0) => Coenzyme A + PA(18:1(11Z)/18:4(6Z,9Z,12Z,15Z)); enzyme: 1-acylglycerol-3-phosphate O-acyltransferase 1
5. Water + PA(18:1(11Z)/18:4(6Z,9Z,12Z,15Z)) => DG(18:1(11Z)/18:4(6Z,9Z,12Z,15Z)/0:0) + Phosphate; enzyme: Lipin 2
6. DG(18:1(11Z)/18:4(6Z,9Z,12Z,15Z)/0:0) + Dihomo-gamma-Linolenoyl-CoA => Coenzyme A + TG(18:1(11Z)/18:4(6Z,9Z,12Z,15Z)/20:3(8Z,11Z,14Z)); enzyme: Diacylglycerol O-acyltransferase (Dgat1)

## Linked pathways
Glycolysis via Dihydroxyacetone phosphate

## Proteins
Glycerol-3-phosphate dehydrogenase [NAD(+)] (Gpd1l, D3ZAP9); Glycerol-3-phosphate acyltransferase 2, mitochondrial (Gpat2, D3ZI76); 1-acylglycerol-3-phosphate O-acyltransferase 1; Lipin 2; Diacylglycerol O-acyltransferase 1 (Dgat1, Q9ERM3)

## Metabolites
Coenzyme A; DG(18:1(11Z)/18:4(6Z,9Z,12Z,15Z)/0:0); Dihomo-gamma-Linolenoyl-CoA; Dihydroxyacetone phosphate; Glycerol 3-phosphate; Hydrogen Ion; LPA(18:1(11Z)/0:0); NAD; NADH; PA(18:1(11Z)/18:4(6Z,9Z,12Z,15Z)); Phosphate; Stearidonoyl-CoA; TG(18:1(11Z)/18:4(6Z,9Z,12Z,15Z)/20:3(8Z,11Z,14Z)); Water; cis-Vaccenoyl-CoA